Methionine Metabolism in an organism or community that the file does not name
Subsystem of iEC55989_1330 (pascalaldo/bigg_models_data), a genome-scale metabolic model of an organism or community that the file does not name. It holds 14 reactions and 13 genes.
The model file names no subsystems; reactions are grouped by the subsystem or pathway that their identifiers have in BiGG, VMH, KEGG or MetaCyc, so a group may be only a fragment of its pathway.

1. S-adenosylhomocysteine nucleosidase, EC 3.2.2.9
   S-Adenosyl-L-homocysteine + H2O → Adenine + S-Ribosyl-L-homocysteine  (cytosol)
   Genes: EC55989_0154

2. S-ribosylhomocysteine cleavage enzyme, EC 4.4.1.21
   S-Ribosyl-L-homocysteine → 4,5-dihydroxy-2,3-pentanedione + L-Homocysteine  (cytosol)
   Genes: EC55989_2954

3. 4,5-dihydroxy-2,3-pentanedione cyclization (spontaneous)
   4,5-dihydroxy-2,3-pentanedione → (2R,4S)-2-methyl-2,4-dihydroxydihydrofuran-3-one  (cytosol)
   Genes: none (spontaneous)

4. (2R,4S)-2-methyl-2,3,3,4-tetrahydroxytetrahydrofuran synthesis (spontaneous)
   H2O + (2R,4S)-2-methyl-2,4-dihydroxydihydrofuran-3-one → (2R,4S)-2-methyl-2,3,3,4-tetrahydroxytetrahydrofuran  (cytosol)
   Genes: none (spontaneous)

5. 4 5 dihydroxy 2 3 pentanedione cyclization spontaneous
   4,5-dihydroxy-2,3-pentanedione → H2O + 4-hydroxy-5-methyl-3-2H-furanone  (cytosol)
   Genes: none (spontaneous)

6. methionine synthase, EC 2.1.1.13
   5-Methyltetrahydrofolate + L-Homocysteine → H+ + L-Methionine + 5,6,7,8-Tetrahydrofolate  (cytosol)
   Genes: EC55989_4504 or EC55989_4306

7. methionine adenosyltransferase, EC 2.5.1.6
   ATP + H2O + L-Methionine → S-Adenosyl-L-methionine + Phosphate + Diphosphate  (cytosol)
   Genes: EC55989_3235

8. methionine oxidation (spontaneous)
   Hydrogen peroxide + L-Methionine → H2O + L-Methionine Sulfoxide  (cytosol)
   Genes: none (spontaneous)

9. L-methionine-S-oxide reductase, EC 1.8.4.13, 1.8.4.14
   L-Methionine Sulfoxide + Reduced thioredoxin → H2O + L-Methionine + Oxidized thioredoxin  (cytosol)
   Genes: (EC55989_4778 and EC55989_2872) or (EC55989_4778 and EC55989_4252)

10. methionine oxidation 2 (spontaneous)
   Hydrogen peroxide + L-Methionine → H2O + L-methionine-R-sulfoxide  (cytosol)
   Genes: none (spontaneous)

11. L-methionine-R-sulfoxide reductase, EC 1.8.4.14
   L-methionine-R-sulfoxide + Reduced thioredoxin → H2O + L-Methionine + Oxidized thioredoxin  (cytosol)
   Genes: (EC55989_1947 and EC55989_2872) or (EC55989_1947 and EC55989_4252)

12. homoserine O-succinyltransferase, EC 2.3.1.46
   L-Homoserine + Succinyl-CoA → CoA + O-Succinyl-L-homoserine  (cytosol)
   Genes: EC55989_4498

13. O-succinylhomoserine lyase (L-cysteine), EC 2.5.1.48
   L-Cysteine + O-Succinyl-L-homoserine → L-Cystathionine + H+ + Succinate  (cytosol)
   Genes: EC55989_4421

14. cystathionine b-lyase, EC 4.4.1.8
   L-Cystathionine + H2O → L-Homocysteine + Ammonium + Pyruvate  (cytosol)
   Genes: EC55989_1789 or EC55989_3425